One subsystem of Path2Models BMID000000141326, a genome-scale metabolic model of Streptococcus pneumoniae (strain ATCC 700669 / Spain 23F-1): 27 reactions and 20 genes.
The model assigns no subsystems; reactions are grouped by the KEGG pathway of their KEGG reaction, so a group may be only a fragment of its pathway. Arrows are two-way because the pipeline did not curate directions.

reaction | equation | compartment | EC | gene rule | PMID
5,10-Methylenetetrahydrofolate:dUMP C-methyltransferase | (6R)-5,10-methylenetetrahydrofolate + dUMP ⇌ dTMP + dihydrofolate(2-) | intracellular | 2.1.1.45 | SPN23F_06050 or MetaCyc_GJFJ_601_MONOMER | -
5,6,7,8-tetrahydrofolate:NAD+ oxidoreductase | H(+) + NADH(2-) + dihydrofolate(2-) ⇌ (6S)-5,6,7,8-tetrahydrofolate + NAD(+) | intracellular | 1.5.1.3 | SPN23F_15880 | -
dihydrofolate:NAD+ oxidoreductase | H(+) + NADH(2-) + folate ⇌ dihydrofolate(2-) + NAD(+) | intracellular | 1.5.1.3 | SPN23F_15880 | -
5,6,7,8-tetrahydrofolate:NADP+ oxidoreductase | H(+) + dihydrofolate(2-) + NADPH ⇌ NADP(+) + (6S)-5,6,7,8-tetrahydrofolate | intracellular | 1.5.1.3 | SPN23F_15880 or MetaCyc_GJFJ_1523_MONOMER | -
dihydrofolate:NADP+ oxidoreductase | H(+) + NADPH + folate ⇌ dihydrofolate(2-) + NADP(+) | intracellular | 1.5.1.3 | SPN23F_15880 | -
5-methyltetrahydrofolate:NADP+ oxidoreductase | H(+) + (6R)-5,10-methylenetetrahydrofolate + NADPH ⇌ 5-methyltetrahydrofolate(2-) + NADP(+) | intracellular | 1.5.1.20, 1.7.99.5 | SPN23F_05300 | -
5-methyltetrahydrofolate:NAD+ oxidoreductase | H(+) + NADH(2-) + (6R)-5,10-methylenetetrahydrofolate ⇌ 5-methyltetrahydrofolate(2-) + NAD(+) | intracellular | 1.5.1.20 | SPN23F_05300 or MetaCyc_GJFJ_525_MONOMER | -
5-Methyltetrahydrofolate:L-homocysteine S-methyltransferase | L-methionine zwitterion + (6S)-5,6,7,8-tetrahydrofolate ⇌ homocysteine zwitterion + 5-methyltetrahydrofolate(2-) | intracellular | 2.1.1.13, 2.1.1.14 | SPN23F_05290 | -
5-methyltetrahydrofolate:ferredoxin oxidoreductase | 2 H(+) + 2 reduced ferredoxin + (6R)-5,10-methylenetetrahydrofolate ⇌ 2 oxidized ferredoxin + 5-methyltetrahydrofolate(2-) | intracellular | 1.5.7.1 | SPN23F_05300 | -
Trimethylsulfonium:tetrahydrofolate N-methyltransferase | H(+) + 5-methyltetrahydrofolate(2-) + dimethyl sulfide ⇌ trimethylsulfonium + (6S)-5,6,7,8-tetrahydrofolate | intracellular | 2.1.1.19 | - | -
10-Formyltetrahydrofolate:5'-phosphoribosylglycinamide formyltransferase | H(+) + N(2)-formyl-N(1)-(5-phospho-D-ribosyl)glycinamide(2-) + (6S)-5,6,7,8-tetrahydrofolate ⇌ 10-formyltetrahydrofolate(2-) + N(1)-(5-phospho-D-ribosyl)glycinamide(1-) | intracellular | 2.1.2.2 | SPN23F_00650 or SPN23F_00670 or SPN23F_11250 or MetaCyc_GJFJ_66_MONOMER | -
10-Formyltetrahydrofolate:5'-phosphoribosyl-5-amino-4-imidazolecarboxamide formyltransferase | 10-formyltetrahydrofolate(2-) + 5-amino-1-(5-phospho-D-ribosyl)imidazole-4-carboxamide(2-) ⇌ 5-formamido-1-(5-phospho-D-ribosyl)imidazole-4-carboxamide(2-) + (6S)-5,6,7,8-tetrahydrofolate | intracellular | 2.1.2.3 | SPN23F_00670 or SPN23F_00650 or SPN23F_11250 or MetaCyc_GJFJ_68_MONOMER | -
5,10-Methylenetetrahydrofolate:glycine hydroxymethyltransferase | (6R)-5,10-methylenetetrahydrofolate + H2O + glycine ⇌ L-serine + (6S)-5,6,7,8-tetrahydrofolate | intracellular | 2.1.2.1 | SPN23F_09470 or MetaCyc_GJFJ_926_MONOMER | -
R04326 | H2O + N(1)-(5-phospho-D-ribosyl)glycinamide(1-) + (6R)-5,10-methenyltetrahydrofolate ⇌ 2 H(+) + N(2)-formyl-N(1)-(5-phospho-D-ribosyl)glycinamide(2-) + (6S)-5,6,7,8-tetrahydrofolate | intracellular | 2.1.2.2 | SPN23F_00650 | -
10-Formyltetrahydrofolate:L-methionyl-tRNA N-formyltransferase | (6S)-5,6,7,8-tetrahydrofolate + N-formylmethionyl-tRNA(fMet) ⇌ 10-formyltetrahydrofolate(2-) + Met-tRNA(Met) | intracellular | 2.1.2.9 | SPN23F_17380 | -
5,10-Methenyltetrahydrofolate 5-hydrolase (decyclizing) | H2O + (6R)-5,10-methenyltetrahydrofolate ⇌ H(+) + 10-formyltetrahydrofolate(2-) | intracellular | 3.5.4.9, 6.3.4.3 | SPN23F_07460 or MetaCyc_GJFJ_739_MONOMER | -
Formate:tetrahydrofolate ligase (ADP-forming) | ATP + formate + (6S)-5,6,7,8-tetrahydrofolate ⇌ 10-formyltetrahydrofolate(2-) + ADP + phosphate | intracellular | 3.5.4.9, 6.3.4.3 | SPN23F_11250 or SPN23F_00650 or SPN23F_00670 or MetaCyc_GJFJ_1089_MONOMER | -
10-Formyltetrahydrofolate amidohydrolase | H2O + 10-formyltetrahydrofolate(2-) ⇌ H(+) + formate + (6S)-5,6,7,8-tetrahydrofolate | intracellular | 3.5.1.10 | - | -
5,6,7,8-tetrahydrofolate:NAD+ oxidoreductase | 2 H(+) + 2 NADH(2-) + folate ⇌ (6S)-5,6,7,8-tetrahydrofolate + 2 NAD(+) | intracellular | 1.5.1.3 | SPN23F_15880 | -
5,10-methylenetetrahydrofolate:NAD+ oxidoreductase | (6R)-5,10-methylenetetrahydrofolate + NAD(+) ⇌ NADH(2-) + (6R)-5,10-methenyltetrahydrofolate | intracellular | 1.5.1.15, 1.5.1.5 | SPN23F_07460 or MetaCyc_GJFJ_739_MONOMER | -
5,10-methylenetetrahydrofolate:NADP+ oxidoreductase | (6R)-5,10-methylenetetrahydrofolate + NADP(+) ⇌ (6R)-5,10-methenyltetrahydrofolate + NADPH | intracellular | 1.5.1.5 | SPN23F_07460 or MetaCyc_GJFJ_739_MONOMER | -
5-Formyltetrahydrofolate cyclo-ligase (ADP-forming) | H(+) + ATP + 5-Formyltetrahydrofolate ⇌ H(+) + (6R)-5,10-methenyltetrahydrofolate + ADP + phosphate | intracellular | 6.3.3.2 | SPN23F_21190 | -
5-Formiminotetrahydrofolate ammonia-lyase (cyclizing) | 2 H(+) + 5-formimidoyltetrahydrofolate(2-) ⇌ NH4(+) + (6R)-5,10-methenyltetrahydrofolate | intracellular | 4.3.1.4 | - | -
S-aminomethyldihydrolipoylprotein:(6S)-tetrahydrofolate aminomethyltransferase (ammonia-forming) | NH4(+) + dihydrolipoylprotein + (6R)-5,10-methylenetetrahydrofolate ⇌ (6S)-5,6,7,8-tetrahydrofolate + S(8)-aminomethyldihydrolipoylprotein | intracellular | 2.1.2.10 | SPN23F_09470 | -
5,6,7,8-tetrahydrofolate:NADP+ oxidoreductase | 2 H(+) + 2 NADPH + folate ⇌ 2 NADP(+) + (6S)-5,6,7,8-tetrahydrofolate | intracellular | 1.5.1.3 | SPN23F_15880 | -
5,10-Methylenetetrahydrofolate:D-alanine 2-hydroxymethyltransferase | D-alanine zwitterion + (6R)-5,10-methylenetetrahydrofolate + H2O ⇌ 2-methylserine zwitterion + (6S)-5,6,7,8-tetrahydrofolate | intracellular | 2.1.2.7 | SPN23F_09470 | -
5-Formiminotetrahydrofolate:glycine N-formiminotransferase | glycine + 5-formimidoyltetrahydrofolate(2-) ⇌ N-formimidoylglycine zwitterion + (6S)-5,6,7,8-tetrahydrofolate | intracellular | 2.1.2.4 | MetaCyc_GJFJ_2071_MONOMER | -

Subsystem: One carbon pool by folate